Pathway: Nitrogen cycle - Citrobacter rodentium
KEGG pathway cro01310
Organism: Citrobacter rodentium (Prokaryotes > Bacteria > Enterobacteria > Citrobacter)
Derived from the reference map by orthology, which does not show that the pathway is active here.
Class: Pathway map

## Dissimilatory nitrate reduction, nitrate => ammonia (module M00530, complete in this genome)
1) Nitrate => Nitrite. Nitrite + Acceptor + H2O <=> Nitrate + Reduced acceptor (R00798, EC 1.7.99.-). Catalysed by nitrate reductase / nitrite oxidoreductase, alpha subunit: narZ (ROD_15691), narG (ROD_17821); nitrate reductase / nitrite oxidoreductase, beta subunit: narY (ROD_15701), narH (ROD_17811); assimilatory nitrate reductase catalytic subunit: nasA (ROD_17871); nitrate reductase gamma subunit: narV (ROD_15721), narI (ROD_17791); nitrate reductase (cytochrome): napA (ROD_23371); nitrate reductase (cytochrome), electron transfer subunit: napB (ROD_23341). Alternatively: Nitrate + Hydroquinone <=> Nitrite + Quinone + H2O (R09497, EC 1.7.5.1). Catalysed by nitrate reductase / nitrite oxidoreductase, alpha subunit: narZ, narG; nitrate reductase / nitrite oxidoreductase, beta subunit: narY, narH; nitrate reductase gamma subunit: narV, narI. Alternatively: 2 Ferrocytochrome + Nitrate <=> 2 Ferricytochrome + Nitrite + H2O (R03071, EC 1.9.6.1). Catalysed by nitrate reductase (cytochrome): napA.
2) Nitrite => Ammonia. Ammonia + 3 NAD+ + 2 H2O <=> Nitrite + 3 NADH + 3 H+ (R00787, EC 1.7.1.15, 1.7.1.4). Catalysed by nitrite reductase [NAD(P)H]: nasB (ROD_17881); nitrite reductase (NADH) large subunit: nirB (ROD_44441); nitrite reductase (NADH) small subunit: nirD (ROD_44431). Alternatively: Ammonia + 2 H2O + 6 Ferricytochrome c <=> Nitrite + 6 Ferrocytochrome c + 6 H+ (R05712, EC 1.7.2.2). Catalysed by nitrite reductase (cytochrome c-552): nrfA (ROD_34581).

## Modules complete in this genome
* Assimilatory nitrate reduction, nitrate => ammonia (M00531)
* Dissimilatory nitrate reduction, nitrate => ammonia (M00530)
